Pathway: Biosynthesis of cofactors - Varroa jacobsoni
KEGG pathway vja01240
Organism: Varroa jacobsoni (Eukaryotes > Animals > other Arthropods > Chelicerates)
Derived from the reference map by orthology, which does not show that the pathway is active here.
Class: Pathway map

Heme biosynthesis, animals and fungi, glycine => heme (module M00868, complete in this genome):
(1) Glycine => 5-Aminolevulinate. Succinyl-CoA + Glycine <=> 5-Aminolevulinate + CoA + CO2 (R00830, EC 2.3.1.37). Catalysed by 5-aminolevulinate synthase: Alas (111272467).
(2) 5-Aminolevulinate => Porphobilinogen. 2 5-Aminolevulinate <=> Porphobilinogen + 2 H2O (R00036, EC 4.2.1.24). Catalysed by porphobilinogen synthase: Pbgs (111265564).
(3) Porphobilinogen => Hydroxymethylbilane. 4 Porphobilinogen + H2O <=> Hydroxymethylbilane + 4 Ammonia (R00084, EC 2.5.1.61). Catalysed by hydroxymethylbilane synthase: Hmbs (111272734).
(4) Hydroxymethylbilane => Uroporphyrinogen III. Hydroxymethylbilane <=> Uroporphyrinogen III + H2O (R03165, EC 4.2.1.75). Catalysed by uroporphyrinogen-III synthase: 111262574.
(5) Uroporphyrinogen III => Coproporphyrinogen III. Uroporphyrinogen III <=> Coproporphyrinogen III + 4 CO2 (R03197, EC 4.1.1.37). Catalysed by uroporphyrinogen decarboxylase: Urod (111261093).
(6) Coproporphyrinogen III => Protoporphyrinogen IX. Coproporphyrinogen III + Oxygen <=> Protoporphyrinogen IX + 2 CO2 + 2 H2O (R03220, EC 1.3.3.3). Catalysed by coproporphyrinogen III oxidase: Coprox (111265897).
(7) Protoporphyrinogen IX => Protoporphyrin. Protoporphyrinogen IX + 3 Oxygen <=> Protoporphyrin + 3 Hydrogen peroxide (R03222, EC 1.3.3.4). Catalysed by protoporphyrinogen/coproporphyrinogen III oxidase: Ppox (111259112).
(8) Protoporphyrin => Heme. Protoporphyrin + Fe2+ <=> Heme + 2 H+ (R00310, EC 4.98.1.1). Catalysed by protoporphyrin/coproporphyrin ferrochelatase: FeCH (111273901).

NAD biosynthesis, tryptophan => quinolinate => NAD (module M00912, complete in this genome):
(1) L-Tryptophan => L-Formylkynurenine. L-Tryptophan + Oxygen <=> L-Formylkynurenine (R00678, EC 1.13.11.11). Catalysed by tryptophan 2,3-dioxygenase: v (111269809).
(2) L-Formylkynurenine => L-Kynurenine. L-Formylkynurenine + H2O <=> Formate + L-Kynurenine (R01959, EC 3.5.1.9). Catalysed by arylformamidase: 111264785, 111264791.
(3) L-Kynurenine => 3-Hydroxy-L-kynurenine. L-Kynurenine + Oxygen + NADPH + H+ <=> 3-Hydroxy-L-kynurenine + NADP+ + H2O (R01960, EC 1.14.13.9). Catalysed by kynurenine 3-monooxygenase: 111272000.
(4) 3-Hydroxy-L-kynurenine => 3-Hydroxyanthranilate. 3-Hydroxy-L-kynurenine + H2O <=> 3-Hydroxyanthranilate + L-Alanine (R02668, EC 3.7.1.3). Catalysed by kynureninase: 111259783.
(5) 3-Hydroxyanthranilate => 2-Amino-3-carboxymuconate semialdehyde. 3-Hydroxyanthranilate + Oxygen <=> 2-Amino-3-carboxymuconate semialdehyde (R02665, EC 1.13.11.6). Catalysed by 3-hydroxyanthranilate 3,4-dioxygenase: 111268067.
(6) 2-Amino-3-carboxymuconate semialdehyde => Quinolinate. Quinolinate + H2O <=> 2-Amino-3-carboxymuconate semialdehyde (R04293). Non-enzymatic.
(7) Quinolinate => Nicotinate D-ribonucleotide. Nicotinate D-ribonucleotide + Diphosphate + CO2 <=> Quinolinate + 5-Phospho-alpha-D-ribose 1-diphosphate (R03348, EC 2.4.2.19). Catalysed by nicotinate-nucleotide pyrophosphorylase (carboxylating): 111273695.
(8) Nicotinate D-ribonucleotide => Deamino-NAD+. ATP + Nicotinate D-ribonucleotide <=> Diphosphate + Deamino-NAD+ (R03005, EC 2.7.7.1, 2.7.7.18). Catalysed by nicotinamide mononucleotide adenylyltransferase: Nmnat (111265007).
(9) Deamino-NAD+ => NAD+. ATP + Deamino-NAD+ + L-Glutamine + H2O <=> AMP + Diphosphate + NAD+ + L-Glutamate (R00257, EC 6.3.5.1). Catalysed by NAD+ synthase (glutamine-hydrolysing): Nadsyn (111266031).

Ubiquinone biosynthesis, eukaryotes, 4-hydroxybenzoate + polyprenyl-PP => ubiquinone (module M00128, complete in this genome):
(1) 4-Hydroxybenzoate + all-trans-Polyprenyl diphosphate => 4-Hydroxy-3-polyprenylbenzoate. all-trans-Polyprenyl diphosphate + 4-Hydroxybenzoate <=> 4-Hydroxy-3-polyprenylbenzoate + Diphosphate (R05000, EC 2.5.1.39). Catalysed by 4-hydroxybenzoate polyprenyltransferase: Coq2 (111270456).
(2) 4-Hydroxy-3-polyprenylbenzoate => 3,4-Dihydroxy-5-polyprenylbenzoate. 4-Hydroxy-3-polyprenylbenzoate + 2 Reduced [2Fe-2S] ferredoxin + Oxygen + 2 H+ <=> 3,4-Dihydroxy-5-polyprenylbenzoate + 2 Oxidized [2Fe-2S] ferredoxin + H2O (R08770, EC 1.14.15.45). Catalysed by 4-hydroxy-3-polyprenylbenzoate 5-hydroxylase / 2-methoxy-6-polyprenylphenol 4-hydroxylase: Coq6 (111270442).
(3) 3,4-Dihydroxy-5-polyprenylbenzoate => 3-Methoxy-4-hydroxy-5-polyprenylbenzoate. 3,4-Dihydroxy-5-polyprenylbenzoate + S-Adenosyl-L-methionine <=> 3-Methoxy-4-hydroxy-5-polyprenylbenzoate + S-Adenosyl-L-homocysteine (R08771, EC 2.1.1.114). Catalysed by polyprenyldihydroxybenzoate methyltransferase / 3-demethylubiquinol 3-O-methyltransferase: 111265194.
(4) 3-Methoxy-4-hydroxy-5-polyprenylbenzoate => 2-Polyprenyl-6-methoxyphenol. 3-Methoxy-4-hydroxy-5-polyprenylbenzoate <=> 2-Polyprenyl-6-methoxyphenol + CO2 (R08772, EC 4.1.1.130). Catalysed by 4-hydroxy-3-methoxy-5-polyprenylbenzoate decarboxylase: Coq4 (111270634).
(5) 2-Polyprenyl-6-methoxyphenol => 2-Methoxy-6-all-trans-polyprenyl-1,4-benzoquinol. 2-Polyprenyl-6-methoxyphenol + 2 Reduced [2Fe-2S] ferredoxin + Oxygen + 2 H+ <=> 2-Methoxy-6-all-trans-polyprenyl-1,4-benzoquinol + 2 Oxidized [2Fe-2S] ferredoxin + H2O (R13426, EC 1.14.15.46). Catalysed by 4-hydroxy-3-polyprenylbenzoate 5-hydroxylase / 2-methoxy-6-polyprenylphenol 4-hydroxylase: Coq6.
(6) 2-Methoxy-6-all-trans-polyprenyl-1,4-benzoquinol => 5-Methoxy-2-methyl-3-(all-trans-polyprenyl)benzene-1,4-diol. S-Adenosyl-L-methionine + 2-Methoxy-6-all-trans-polyprenyl-1,4-benzoquinol <=> S-Adenosyl-L-homocysteine + 5-Methoxy-2-methyl-3-(all-trans-polyprenyl)benzene-1,4-diol (R09737, EC 2.1.1.201). Catalysed by 2-methoxy-6-polyprenyl-1,4-benzoquinol methylase: Coq5 (111270098).
(7) 5-Methoxy-2-methyl-3-(all-trans-polyprenyl)benzene-1,4-diol => 2-Polyprenyl-3-methyl-6-methoxy-1,4-benzoquinone. Reaction R13456. No gene is listed for this step.
(8) 2-Polyprenyl-3-methyl-6-methoxy-1,4-benzoquinone => 2-Polyprenyl-3-methyl-5-hydroxy-6-methoxy-1,4-benzoquinone. 2-Polyprenyl-3-methyl-6-methoxy-1,4-benzoquinone + NADH + Oxygen <=> 2-Polyprenyl-3-methyl-5-hydroxy-6-methoxy-1,4-benzoquinone + NAD+ + H2O (R13408, EC 1.14.13.253). Catalysed by 3-demethoxyubiquinone 3-hydroxylase (NADH): Coq7 (111259303).
(9) 2-Polyprenyl-3-methyl-5-hydroxy-6-methoxy-1,4-benzoquinone => Ubiquinone. 2-Polyprenyl-3-methyl-5-hydroxy-6-methoxy-1,4-benzoquinone + S-Adenosyl-L-methionine <=> Ubiquinone + S-Adenosyl-L-homocysteine (R08781, EC 2.1.1.64). Catalysed by polyprenyldihydroxybenzoate methyltransferase / 3-demethylubiquinol 3-O-methyltransferase: 111265194.

Adenine ribonucleotide biosynthesis, IMP => ADP,ATP (module M00049, complete in this genome):
(1) IMP => N6-(1,2-Dicarboxyethyl)-AMP. GTP + IMP + L-Aspartate <=> GDP + Orthophosphate + N6-(1,2-Dicarboxyethyl)-AMP (R01135, EC 6.3.4.4). Catalysed by adenylosuccinate synthase: Adss (111263611), 111273518.
(2) N6-(1,2-Dicarboxyethyl)-AMP => AMP. N6-(1,2-Dicarboxyethyl)-AMP <=> Fumarate + AMP (R01083, EC 4.3.2.2). Catalysed by adenylosuccinate lyase: Adsl (111273990).
(3) AMP => ADP. ATP + AMP <=> 2 ADP (R00127, EC 2.7.4.3). Catalysed by adenylate kinase: Ak2 (111270417), 111273395, Ak1 (111273882); adenylate kinase: Ak6 (111270798). Alternatively: Nucleoside triphosphate + AMP <=> NDP + ADP (R00333, EC 2.7.4.10). Catalysed by nucleoside-triphosphate--adenylate kinase: Ak3 (111260312).
(4) ADP => ATP. ATP + NDP <=> ADP + Nucleoside triphosphate (R00331, EC 2.7.4.6). Catalysed by nucleoside-diphosphate kinase: awd (111264621), nmdyn-D6 (111272746).

Pyrimidine ribonucleotide biosynthesis, UMP => UDP/UTP,CDP/CTP (module M00052, complete in this genome):
(1) UMP <=> UDP. ATP + UMP <=> ADP + UDP (R00158, EC 2.7.4.14, 2.7.4.22). Catalysed by uridylate kinase: 111273355; UMP-CMP kinase: Cmpk (111270817).
(2) UDP <=> UTP. ATP + UDP <=> ADP + UTP (R00156, EC 2.7.4.6). Catalysed by nucleoside-diphosphate kinase: awd, nmdyn-D6.
(3) UTP => CTP. ATP + UTP + Ammonia <=> ADP + Orthophosphate + CTP (R00571, EC 6.3.4.2). Catalysed by CTP synthase: Ctps (111265661), 111273327. Alternatively: ATP + UTP + L-Glutamine + H2O <=> ADP + Orthophosphate + CTP + L-Glutamate (R00573, EC 6.3.4.2). Catalysed by CTP synthase: Ctps, 111273327.
(4) CTP <=> CDP. ATP + CDP <=> ADP + CTP (R00570, EC 2.7.4.6). Catalysed by nucleoside-diphosphate kinase: awd, nmdyn-D6.

C1-unit interconversion, eukaryotes (module M00141, complete in this genome):
(1) Tetrahydrofolate => 5,10-Methylenetetrahydrofolate. 5,10-Methylenetetrahydrofolate + Glycine + H2O <=> Tetrahydrofolate + L-Serine (R00945, EC 2.1.2.1). Catalysed by glycine hydroxymethyltransferase: Shmt (111266536).
(2) 5,10-Methylenetetrahydrofolate <=> 5,10-Methenyltetrahydrofolate. 5,10-Methylenetetrahydrofolate + NADP+ <=> 5,10-Methenyltetrahydrofolate + NADPH (R01220, EC 1.5.1.5). Catalysed by methylenetetrahydrofolate dehydrogenase (NADP+) / methenyltetrahydrofolate cyclohydrolase / formyltetrahydrofolate synthetase: pug (111261073). Alternatively: 5,10-Methylenetetrahydrofolate + NAD+ <=> 5,10-Methenyltetrahydrofolate + NADH (R01218, EC 1.5.1.15). Catalysed by methylenetetrahydrofolate dehydrogenase(NAD+) / 5,10-methenyltetrahydrofolate cyclohydrolase: 111264954.
(3) 5,10-Methenyltetrahydrofolate <=> 10-Formyltetrahydrofolate. 5,10-Methenyltetrahydrofolate + H2O <=> 10-Formyltetrahydrofolate + H+ (R01655, EC 3.5.4.9). Catalysed by methylenetetrahydrofolate dehydrogenase (NADP+) / methenyltetrahydrofolate cyclohydrolase / formyltetrahydrofolate synthetase: pug; methylenetetrahydrofolate dehydrogenase(NAD+) / 5,10-methenyltetrahydrofolate cyclohydrolase: 111264954.
(4) 10-Formyltetrahydrofolate => Tetrahydrofolate. Tetrahydrofolate + Formate + ATP <=> ADP + Orthophosphate + 10-Formyltetrahydrofolate (R00943, EC 6.3.4.3). Catalysed by methylenetetrahydrofolate dehydrogenase (NADP+) / methenyltetrahydrofolate cyclohydrolase / formyltetrahydrofolate synthetase: pug.

Coenzyme A biosynthesis, pantothenate => CoA (module M00120, complete in this genome):
(1) Pantothenate => D-4'-Phosphopantothenate. ATP + Pantothenate <=> ADP + D-4'-Phosphopantothenate (R03018, EC 2.7.1.33). Catalysed by type II pantothenate kinase: 111266200.
(2) D-4'-Phosphopantothenate => (R)-4'-Phosphopantothenoyl-L-cysteine. ATP + D-4'-Phosphopantothenate + L-Cysteine <=> AMP + Diphosphate + (R)-4'-Phosphopantothenoyl-L-cysteine (R04230, EC 6.3.2.51). Catalysed by phosphopantothenate---cysteine ligase (ATP): Ppcs (111268829).
(3) (R)-4'-Phosphopantothenoyl-L-cysteine => Pantetheine 4'-phosphate. (R)-4'-Phosphopantothenoyl-L-cysteine <=> Pantetheine 4'-phosphate + CO2 (R03269, EC 4.1.1.36). Catalysed by phosphopantothenoylcysteine decarboxylase: Ppcdc (111263324).
(4) Pantetheine 4'-phosphate => Dephospho-CoA. ATP + Pantetheine 4'-phosphate <=> Diphosphate + Dephospho-CoA (R03035, EC 2.7.7.3). Catalysed by phosphopantetheine adenylyltransferase / dephospho-CoA kinase: 111269522.
(5) Dephospho-CoA => CoA. ATP + Dephospho-CoA <=> ADP + CoA (R00130, EC 2.7.1.24). Catalysed by phosphopantetheine adenylyltransferase / dephospho-CoA kinase: 111269522.

Molybdenum cofactor biosynthesis, GTP => molybdenum cofactor (module M00880, complete in this genome):
(1) GTP => (8S)-3',8-Cyclo-7,8-dihydroguanosine 5'-triphosphate. GTP + S-Adenosyl-L-methionine + Reduced acceptor <=> (8S)-3',8-Cyclo-7,8-dihydroguanosine 5'-triphosphate + 5'-Deoxyadenosine + L-Methionine + Acceptor (R09394, EC 4.1.99.22). Catalysed by GTP 3',8-cyclase / cyclic pyranopterin monophosphate synthase: 111270888.
(2) (8S)-3',8-Cyclo-7,8-dihydroguanosine 5'-triphosphate => Precursor Z. (8S)-3',8-Cyclo-7,8-dihydroguanosine 5'-triphosphate + H2O <=> Precursor Z + Diphosphate (R11372, EC 4.6.1.17). Catalysed by cyclic pyranopterin monophosphate synthase: 111271595; GTP 3',8-cyclase / cyclic pyranopterin monophosphate synthase: 111270888.
(3) Precursor Z => Molybdopterin. Precursor Z + 2 Thiocarboxy-[sulfur-carrier protein] <=> Molybdopterin + 2 Sulfur-carrier protein (R09395, EC 2.8.1.12). Catalysed by molybdopterin synthase catalytic subunit: Mocs2B (111272473).
(4) Molybdopterin => Adenylated molybdopterin. ATP + Molybdopterin <=> Diphosphate + Adenylated molybdopterin (R09726, EC 2.7.7.75). Catalysed by gephyrin: cin (111259374).
(5) Adenylated molybdopterin => Molybdoenzyme molybdenum cofactor. Adenylated molybdopterin + Molybdate <=> Molybdoenzyme molybdenum cofactor + AMP + H2O (R09735, EC 2.10.1.1). Catalysed by gephyrin: cin.

Lipoic acid biosynthesis, animals and bacteria, octanoyl-ACP => dihydrolipoyl-H => dihydrolipoyl-E2 (module M00883, complete in this genome):
(1) Octanoyl-[acp] => [Glycine cleavage system H]-N6-octanoyl-L-lysine. Octanoyl-[acp] + Glycine cleavage system H <=> [Glycine cleavage system H]-N6-octanoyl-L-lysine + Acyl-carrier protein (R12428, EC 2.3.1.181). Catalysed by lipoyl(octanoyl) transferase 2: Lipt2 (111260849).
(2) [Glycine cleavage system H]-N6-octanoyl-L-lysine => Dihydrolipoylprotein. [Glycine cleavage system H]-N6-octanoyl-L-lysine + [Fe-S] cluster scaffold protein carrying a [4Fe-4S]2+ cluster + 2 S-Adenosyl-L-methionine + 2 Reduced [2Fe-2S] ferredoxin + 8 H+ <=> Dihydrolipoylprotein + [Fe-S] cluster scaffold protein + 2 Hydrogen sulfide + 4 Fe2+ + 2 L-Methionine + 2 5'-Deoxyadenosine + 2 Oxidized [2Fe-2S] ferredoxin (R12424, EC 2.8.1.8). Catalysed by lipoyl synthase: Las (111259318).
(3) Dihydrolipoylprotein => Enzyme N6-(dihydrolipoyl)lysine. Dihydrolipoylprotein + Lipoyl-carrier protein E2 <=> Glycine cleavage system H + Enzyme N6-(dihydrolipoyl)lysine (R12432, EC 2.3.1.204). Catalysed by lipoyltransferase 1: Lipt1 (111270228).

Glutathione biosynthesis, glutamate => glutathione (module M00118, complete in this genome):
(1) L-Glutamate => gamma-L-Glutamyl-L-cysteine. ATP + L-Glutamate + L-Cysteine <=> ADP + Orthophosphate + gamma-L-Glutamyl-L-cysteine (R00894, EC 6.3.2.2). Catalysed by glutamate---cysteine ligase catalytic subunit: Gclc (111261688); glutamate---cysteine ligase regulatory subunit: Gclm (111261094).
(2) gamma-L-Glutamyl-L-cysteine => Glutathione. ATP + gamma-L-Glutamyl-L-cysteine + Glycine <=> ADP + Orthophosphate + Glutathione (R00497, EC 6.3.2.3). Catalysed by glutathione synthase: 111272778.

Heme biosynthesis, plants and bacteria, glutamate => heme (module M00121, partly present):
(1) L-Glutamate => L-Glutamyl-tRNA(Glu). tRNA(Glu) + L-Glutamate + ATP <=> L-Glutamyl-tRNA(Glu) + Diphosphate + AMP (R05578, EC 6.1.1.17). Catalysed by glutamyl-tRNA synthetase: GluRS-m (111263370); bifunctional glutamyl/prolyl-tRNA synthetase: GluProRS (111273748).
(2) L-Glutamyl-tRNA(Glu) => (S)-4-Amino-5-oxopentanoate. Reaction R04109. No gene is listed for this step.
(3) (S)-4-Amino-5-oxopentanoate => 5-Aminolevulinate. 5-Aminolevulinate <=> (S)-4-Amino-5-oxopentanoate (R02272, EC 5.4.3.8). Catalysed by glutamate-1-semialdehyde 2,1-aminomutase: 111273491.
(4) 5-Aminolevulinate => Porphobilinogen. Reaction R00036 (Pbgs), as in step 2 of module M00868.
(5) Porphobilinogen => Hydroxymethylbilane. Reaction R00084 (Hmbs), as in step 3 of module M00868.
(6) Hydroxymethylbilane => Uroporphyrinogen III. Reaction R03165 (111262574), as in step 4 of module M00868.
(7) Uroporphyrinogen III => Coproporphyrinogen III. Reaction R03197 (Urod), as in step 5 of module M00868.
(8) Coproporphyrinogen III => Protoporphyrinogen IX. Reaction R03220 (Coprox), as in step 6 of module M00868.
(9) Protoporphyrinogen IX => Protoporphyrin. Reaction R03222 (Ppox), as in step 7 of module M00868.
(10) Protoporphyrin => Heme. Reaction R00310 (FeCH), as in step 8 of module M00868.

Heme biosynthesis, bacteria, glutamyl-tRNA => coproporphyrin III => heme (module M00926, partly present):
(1) L-Glutamyl-tRNA(Glu) => (S)-4-Amino-5-oxopentanoate. Reaction R04109. No gene is listed for this step.
(2) (S)-4-Amino-5-oxopentanoate => 5-Aminolevulinate. Reaction R02272 (111273491), as in step 3 of module M00121.
(3) 5-Aminolevulinate => Porphobilinogen. Reaction R00036 (Pbgs), as in step 2 of module M00868.
(4) Porphobilinogen => Hydroxymethylbilane. Reaction R00084 (Hmbs), as in step 3 of module M00868.
(5) Hydroxymethylbilane => Uroporphyrinogen III. Reaction R03165 (111262574), as in step 4 of module M00868.
(6) Uroporphyrinogen III => Coproporphyrinogen III. Reaction R03197 (Urod), as in step 5 of module M00868.
(7) Coproporphyrinogen III => Coproporphyrin III. Coproporphyrinogen III + 3 Oxygen <=> Coproporphyrin III + 3 Hydrogen peroxide (R04178, EC 1.3.3.15). Catalysed by protoporphyrinogen/coproporphyrinogen III oxidase: Ppox.
(8) Coproporphyrin III => Fe-coproporphyrin III. Fe-coproporphyrin III + 2 H+ <=> Coproporphyrin III + Fe2+ (R11329, EC 4.99.1.9). Catalysed by protoporphyrin/coproporphyrin ferrochelatase: FeCH.
(9) Fe-coproporphyrin III => Heme. Reaction R11522. No gene is listed for this step.

De novo pyrimidine biosynthesis, glutamine (+ PRPP) => UMP (module M00051, partly present):
(1) L-Glutamine => Carbamoyl phosphate. 2 ATP + L-Glutamine + HCO3- + H2O <=> 2 ADP + Orthophosphate + L-Glutamate + Carbamoyl phosphate (R00575, EC 6.3.5.5). Catalysed by carbamoyl-phosphate synthase / aspartate carbamoyltransferase / dihydroorotase: r (111266376).
(2) Carbamoyl phosphate => N-Carbamoyl-L-aspartate. Carbamoyl phosphate + L-Aspartate <=> Orthophosphate + N-Carbamoyl-L-aspartate (R01397, EC 2.1.3.2). Catalysed by carbamoyl-phosphate synthase / aspartate carbamoyltransferase / dihydroorotase: r.
(3) N-Carbamoyl-L-aspartate => (S)-Dihydroorotate. (S)-Dihydroorotate + H2O <=> N-Carbamoyl-L-aspartate (R01993, EC 3.5.2.3). Catalysed by carbamoyl-phosphate synthase / aspartate carbamoyltransferase / dihydroorotase: r.
(4) (S)-Dihydroorotate => Orotate. (S)-Dihydroorotate + Quinone <=> Orotate + Hydroquinone (R01868, EC 1.3.5.2). Catalysed by dihydroorotate dehydrogenase: Dhod (111261475), 111273492.
(5) Orotate + 5-Phospho-alpha-D-ribose 1-diphosphate => Orotidine 5'-phosphate. Orotidine 5'-phosphate + Diphosphate <=> Orotate + 5-Phospho-alpha-D-ribose 1-diphosphate (R01870, EC 2.4.2.10). Catalysed by uridine monophosphate synthetase: r-l (111262261).
(6) Orotidine 5'-phosphate => UMP. Orotidine 5'-phosphate <=> UMP + CO2 (R00965, EC 4.1.1.23). Catalysed by uridine monophosphate synthetase: r-l.

NAD biosynthesis, aspartate => quinolinate => NAD (module M00115, partly present):
(1) L-Aspartate => Iminoaspartate. L-Aspartate + NAD+ <=> Iminoaspartate + NADH + H+ (R07410, EC 1.4.1.21). Catalysed by aspartate dehydrogenase: 111266911. Alternatively: L-Aspartate + NADP+ <=> Iminoaspartate + NADPH + H+ (R07407, EC 1.4.1.21). Catalysed by aspartate dehydrogenase: 111266911.
(2) Iminoaspartate => Quinolinate. Reaction R04292. No gene is listed for this step.
(3) Quinolinate => Nicotinate D-ribonucleotide. Reaction R03348 (111273695), as in step 7 of module M00912.
(4) Nicotinate D-ribonucleotide => Deamino-NAD+. Reaction R03005 (Nmnat), as in step 8 of module M00912.
(5) Deamino-NAD+ => NAD+. Reaction R00257 (Nadsyn), as in step 9 of module M00912.

Ascorbate biosynthesis, animals, glucose-1P => ascorbate (module M00129, partly present):
(1) D-Glucose 1-phosphate => UDP-glucose. UTP + D-Glucose 1-phosphate <=> Diphosphate + UDP-glucose (R00289, EC 2.7.7.9). Catalysed by UTP--glucose-1-phosphate uridylyltransferase: UGP (111262940), 111265995.
(2) UDP-glucose => UDP-glucuronate. UDP-glucose + H2O + 2 NAD+ <=> UDP-glucuronate + 2 NADH + 2 H+ (R00286, EC 1.1.1.22). Catalysed by UDPglucose 6-dehydrogenase: sgl (111261948).
(3) UDP-glucuronate => beta-D-Glucuronoside. Reaction R01383. No gene is listed for this step.
(4) beta-D-Glucuronoside => D-Glucuronate. H2O + beta-D-Glucuronoside <=> D-Glucuronate + Alcohol (R01478, EC 3.2.1.31). Catalysed by beta-glucuronidase: 111273165.
(5) D-Glucuronate => L-Gulonate. Reaction R01481. No gene is listed for this step.
(6) L-Gulonate => L-Gulono-1,4-lactone. L-Gulono-1,4-lactone + H2O <=> L-Gulonate (R02933, EC 3.1.1.17). Catalysed by gluconolactonase: 111261649, 111265319, 111270084.
(7) L-Gulono-1,4-lactone => Ascorbate. Reaction R03184 then R00647 or R10053. No gene is listed for this step.

Lipoic acid biosynthesis, plants and bacteria, octanoyl-ACP => dihydrolipoyl-E2/H (module M00881, partly present):
(1) Octanoyl-[acp] => [Lipoyl-carrier protein E2]-N6-octanoyl-L-lysine. Octanoyl-[acp] + Lipoyl-carrier protein E2 <=> [Lipoyl-carrier protein E2]-N6-octanoyl-L-lysine + Acyl-carrier protein (R12427, EC 2.3.1.181). Catalysed by lipoyltransferase 1: Lipt1.
(2) [Lipoyl-carrier protein E2]-N6-octanoyl-L-lysine => Enzyme N6-(dihydrolipoyl)lysine. [Lipoyl-carrier protein E2]-N6-octanoyl-L-lysine + [Fe-S] cluster scaffold protein carrying a [4Fe-4S]2+ cluster + 2 S-Adenosyl-L-methionine + 2 Reduced [2Fe-2S] ferredoxin + 8 H+ <=> Enzyme N6-(dihydrolipoyl)lysine + [Fe-S] cluster scaffold protein + 2 Hydrogen sulfide + 4 Fe2+ + 2 L-Methionine + 2 5'-Deoxyadenosine + 2 Oxidized [2Fe-2S] ferredoxin (R12423, EC 2.8.1.8). Catalysed by lipoyl synthase: Las.
(3) From the substrate of step 1: Octanoyl-[acp] => [Glycine cleavage system H]-N6-octanoyl-L-lysine. Reaction R12428 (Lipt2), as in step 1 of module M00883.
(4) [Glycine cleavage system H]-N6-octanoyl-L-lysine => Dihydrolipoylprotein. Reaction R12424 (Las), as in step 2 of module M00883.

Further reactions:
* Malonyl-[acp] methyl ester => 3-Ketoglutaryl-[acp] methyl ester. Malonyl-[acp] methyl ester + Malonyl-[acyl-carrier protein] <=> 3-Ketoglutaryl-[acp] methyl ester + CO2 + Acyl-carrier protein (R10115, EC 2.3.1.179). Catalysed by 3-oxoacyl-[acyl-carrier-protein] synthase II: 111260409, 111273359.
* Glutaryl-[acp] methyl ester => 3-Ketopimeloyl-[acp] methyl ester. Glutaryl-[acp] methyl ester + Malonyl-[acyl-carrier protein] <=> 3-Ketopimeloyl-[acp] methyl ester + CO2 + Acyl-carrier protein (R10119, EC 2.3.1.179). Catalysed by 3-oxoacyl-[acyl-carrier-protein] synthase II: 111260409, 111273359.
* Riboflavin => FMN. ATP + Riboflavin <=> ADP + FMN (R00549, EC 2.7.1.26). Catalysed by riboflavin kinase: Rfk (111259795).
* FMN => FAD. ATP + FMN <=> Diphosphate + FAD (R00161, EC 2.7.7.2). Catalysed by FAD synthetase: 111264222.
* 5-Methoxy-2-methyl-3-(all-trans-polyprenyl)benzene-1,4-diol => 3-Demethylubiquinol. 5-Methoxy-2-methyl-3-(all-trans-polyprenyl)benzene-1,4-diol + Reduced acceptor + Oxygen <=> 3-Demethylubiquinol + Acceptor + H2O (R12067, EC 1.14.99.60). Catalysed by 3-demethoxyubiquinol 3-hydroxylase: Coq7.
* D-Fructose 6-phosphate => D-Mannose 6-phosphate. D-Mannose 6-phosphate <=> D-Fructose 6-phosphate (R00772, EC 5.3.1.8). Catalysed by mannose-6-phosphate isomerase: Mpi (111260673).
* D-Mannose 6-phosphate <=> D-Mannose 1-phosphate (R01818, EC 5.4.2.8). Catalysed by phosphomannomutase: Pmm2 (111261949).
* D-Mannose 1-phosphate => GDP-mannose. GTP + D-Mannose 1-phosphate <=> Diphosphate + GDP-mannose (R00885, EC 2.7.7.13). Catalysed by mannose-1-phosphate guanylyltransferase: Gmppa (111267849), Gmppb (111268325).
* Dihydropteroate => Dihydrofolate. ATP + Dihydropteroate + L-Glutamate <=> ADP + Orthophosphate + Dihydrofolate (R02237, EC 6.3.2.17). Catalysed by folylpolyglutamate synthase: 111260143.
* 2-Oxo-3-hydroxy-4-phosphobutanoate <=> O-Phospho-4-hydroxy-L-threonine. O-Phospho-4-hydroxy-L-threonine + 2-Oxoglutarate <=> 2-Oxo-3-hydroxy-4-phosphobutanoate + L-Glutamate (R05085, EC 2.6.1.52). Catalysed by phosphoserine aminotransferase: 111269233.
* Pyridoxine phosphate => Pyridoxal phosphate. Pyridoxine phosphate + Oxygen <=> Hydrogen peroxide + Pyridoxal phosphate (R00278, EC 1.4.3.5). Catalysed by pyridoxamine 5'-phosphate oxidase: 111265699.
* Thiamin monophosphate => Thiamine. Thiamin monophosphate + H2O <=> Thiamine + Orthophosphate (R02135, EC 3.1.3.1). Catalysed by alkaline phosphatase: 111258644, 111259133.
* Thiamine => Thiamin diphosphate. ATP + Thiamine <=> AMP + Thiamin diphosphate (R00619, EC 2.7.6.2). Catalysed by thiamine pyrophosphokinase: 111261465.
* L-Valine <=> 3-Methyl-2-oxobutanoic acid. L-Valine + 2-Oxoglutarate <=> 3-Methyl-2-oxobutanoic acid + L-Glutamate (R01214, EC 2.6.1.42). Catalysed by branched-chain amino acid aminotransferase: 111263902, 111270437.
* 3-Aminopropanal => beta-Alanine. 3-Aminopropanal + NAD+ + H2O <=> beta-Alanine + NADH + H+ (R00904, EC 1.2.1.3). Catalysed by aldehyde dehydrogenase (NAD+): 111261316, Aldh (111267446), 111272954.
* 7,8-Dihydroneopterin 3'-triphosphate => 7,8-Dihydroneopterin. 7,8-Dihydroneopterin 3'-triphosphate + 3 H2O <=> 7,8-Dihydroneopterin + 3 Orthophosphate (R04620, EC 3.1.3.1). Catalysed by alkaline phosphatase: 111258644, 111259133.
* Vitamin K1 epoxide => Phylloquinone. Phylloquinone + Oxidized dithiothreitol + H2O <=> Vitamin K1 epoxide + Dithiothreitol (R03511, EC 1.17.4.4). Catalysed by vitamin-K-epoxide reductase (warfarin-sensitive): Vkor (111260006).
* Heme => Heme O. Heme + H2O + trans,trans-Farnesyl diphosphate <=> Heme O + Diphosphate (R07411, EC 2.5.1.141). Catalysed by heme o synthase: 111272928.
* Heme O => Heme A. Heme O + H2O + 2 Acceptor <=> Heme A + 2 Reduced acceptor (R07412, EC 1.17.99.9). Catalysed by heme a synthase: 111260934.
* GTP => 7,8-Dihydroneopterin 3'-triphosphate. GTP + H2O <=> 7,8-Dihydroneopterin 3'-triphosphate + Formate (R00424, EC 3.5.4.16). Catalysed by GTP cyclohydrolase IA: Pu (111267050).
* 6-Pyruvoyltetrahydropterin => Tetrahydrobiopterin. Tetrahydrobiopterin + 2 NADP+ <=> 6-Pyruvoyltetrahydropterin + 2 NADPH + 2 H+ (R08208, EC 1.1.1.153). Catalysed by sepiapterin reductase: 111261105.
* 2,3-Epoxymenaquinone => Menaquinone. 2,3-Epoxymenaquinone + Dithiothreitol <=> Menaquinone + Oxidized dithiothreitol + H2O (R09992, EC 1.17.4.4). Catalysed by vitamin-K-epoxide reductase (warfarin-sensitive): Vkor.
* NAD+ => NADP+. ATP + NAD+ <=> ADP + NADP+ (R00104, EC 2.7.1.23). Catalysed by NAD+ kinase: 111260841.
* Tetrahydrofolate <=> THF-L-glutamate. ATP + Tetrahydrofolate + L-Glutamate <=> ADP + Orthophosphate + THF-L-glutamate (R00942, EC 6.3.2.17). Catalysed by folylpolyglutamate synthase: 111260143.
* Enzyme N6-(dihydrolipoyl)lysine <=> Enzyme N6-(lipoyl)lysine. Enzyme N6-(dihydrolipoyl)lysine + NAD+ <=> Enzyme N6-(lipoyl)lysine + NADH + H+ (R07618, EC 1.8.1.4). Catalysed by dihydrolipoyl dehydrogenase: 111258600, 111273247, 111273379.
* Pyridoxal <=> Pyridoxal phosphate. Pyridoxal phosphate + H2O <=> Pyridoxal + Orthophosphate (R00173, EC 3.1.3.74). Catalysed by pyridoxal phosphate phosphatase PHOSPHO2: 111260027.
* Pyridoxal <=> Pyridoxal phosphate. ATP + Pyridoxal <=> ADP + Pyridoxal phosphate (R00174, EC 2.7.1.35). Catalysed by pyridoxine kinase: Pdxk (111259049).
* L-Methionine => S-Adenosyl-L-methionine. Orthophosphate + Diphosphate + S-Adenosyl-L-methionine <=> ATP + L-Methionine + H2O (R00177, EC 2.5.1.6). Catalysed by S-adenosylmethionine synthetase: 111259100, 111261840, 111261855.
* Nicotinate => Nicotinate D-ribonucleotide. Nicotinate D-ribonucleotide + Diphosphate + ADP + Orthophosphate <=> Nicotinate + 5-Phospho-alpha-D-ribose 1-diphosphate + ATP + H2O + H+ (R01724, EC 6.3.4.21). Catalysed by nicotinate phosphoribosyltransferase: Naprt (111259220).
* Pyridoxine <=> Pyridoxine phosphate. ATP + Pyridoxine <=> ADP + Pyridoxine phosphate (R01909, EC 2.7.1.35). Catalysed by pyridoxine kinase: Pdxk.
* Pyridoxine <=> Pyridoxine phosphate. Pyridoxine + Orthophosphate <=> Pyridoxine phosphate + H2O (R01911, EC 3.1.3.74). Catalysed by pyridoxal phosphate phosphatase PHOSPHO2: 111260027.
* Retinol <=> Retinal. Retinol + NAD+ <=> Retinal + NADH + H+ (R02124, EC 1.1.1.105). Catalysed by all-trans-retinol dehydrogenase (NAD+): 111266766.
* 3-(4-Hydroxyphenyl)pyruvate => Homogentisate. 3-(4-Hydroxyphenyl)pyruvate + Oxygen <=> Homogentisate + CO2 (R02521, EC 1.13.11.27). Catalysed by 4-hydroxyphenylpyruvate dioxygenase: Hpd (111269755).
* L-Cysteine => [Enzyme]-S-sulfanylcysteine. [Enzyme]-cysteine + L-Cysteine <=> [Enzyme]-S-sulfanylcysteine + L-Alanine (R07460, EC 2.8.1.7). Catalysed by cysteine desulfurase: 111267828.
* Retinol <=> Retinal. Retinol + NADP+ <=> Retinal + NADPH + H+ (R08379, EC 1.1.1.300). Catalysed by retinol dehydrogenase 11: 111263589; retinol dehydrogenase 12: 111266470, 111267627.
* THF-polyglutamate <=> THF-polyglutamate. ATP + THF-polyglutamate(n) + L-Glutamate <=> ADP + Orthophosphate + THF-polyglutamate(n+1) (R04241, EC 6.3.2.17). Catalysed by folylpolyglutamate synthase: 111260143.
* THF-polyglutamate => Tetrahydrofolate. THF-polyglutamate + (n-1) H2O <=> Tetrahydrofolate + (n-1) L-Glutamate (R04242, EC 3.4.19.9). Catalysed by gamma-glutamyl hydrolase: 111268378.

Modules complete in this genome:
* Ubiquinone biosynthesis, eukaryotes, 4-hydroxybenzoate + polyprenyl-PP => ubiquinone (M00128)
* Adenine ribonucleotide biosynthesis, IMP => ADP,ATP (M00049)
* Pyrimidine ribonucleotide biosynthesis, UMP => UDP/UTP,CDP/CTP (M00052)
* C1-unit interconversion, eukaryotes (M00141)
* Glutathione biosynthesis, glutamate => glutathione (M00118)
* Coenzyme A biosynthesis, pantothenate => CoA (M00120)
* Heme biosynthesis, animals and fungi, glycine => heme (M00868)
* Lipoic acid biosynthesis, eukaryotes, octanoyl-ACP => dihydrolipoyl-H (M00882)
* Lipoic acid biosynthesis, animals and bacteria, octanoyl-ACP => dihydrolipoyl-H => dihydrolipoyl-E2 (M00883)
* Molybdenum cofactor biosynthesis, GTP => molybdenum cofactor (M00880)
* NAD biosynthesis, tryptophan => quinolinate => NAD (M00912)
